fatty acid beta-oxidation II (peroxisome) in Fusobacterium nucleatum
Subsystem of 155615.5 (emmamglass/PATHGENN), a genome-scale metabolic model of Fusobacterium nucleatum. It holds 3 reactions and 4 genes.
The model file names no subsystems; reactions are grouped by the subsystem or pathway that their identifiers have in BiGG, VMH, KEGG or MetaCyc, so a group may be only a fragment of its pathway.
Gene identifiers with a prefix, such as fnu:FN1424, appear to be sequence matches in KEGG and can belong to other species.

1. Acyl-Coa Oxidase (rxn35693_c), EC 1.3.3.6
   Hexanoyl-CoA + O2 -> H2O2 + (2E)-Hexenoyl-CoA  (cytosol)
   Genes: fnu:FN1424 or fnu:FN1535 or psyt:DSAG12_01122 or fnc:HMPREF0946_00268

2. Acyl-Coa Oxidase (rxn35692_c), EC 1.3.3.6
   Myristoyl-CoA + O2 -> (2E)-Tetradecenoyl-CoA + H2O2  (cytosol)
   Genes: psyt:DSAG12_01122

3. Acyl-Coa Oxidase (rxn35691_c), EC 1.3.3.6
   O2 + Palmitoyl-CoA -> (2E)-Hexadecenoyl-CoA + H2O2  (cytosol)
   Genes: psyt:DSAG12_01122